Pathway: Sulfur metabolism - Bifidobacterium bifidum BGN4
KEGG pathway bbf00920
Organism: Bifidobacterium bifidum BGN4 (Prokaryotes > Bacteria > Actinomycetota > Bifidobacterium)
Derived from the reference map by orthology, which does not show that the pathway is active here.
Class: Metabolism > Energy metabolism

[Reactions]
O-Succinyl-L-homoserine + Hydrogen sulfide => Succinate + L-Homocysteine. O-Succinyl-L-homoserine + Hydrogen sulfide <=> L-Homocysteine + Succinate (R01288, EC 2.5.1.48). Catalysed by cystathionine gamma-synthase: metB (BBB_1323), mdeA (BBB_1603).
L-Homoserine => O-Succinyl-L-homoserine. Succinyl-CoA + L-Homoserine <=> CoA + O-Succinyl-L-homoserine (R01777, EC 2.3.1.46). Catalysed by homoserine O-succinyltransferase/O-acetyltransferase: metA (BBB_1631).
